A KEGG organism pathway
Organism: Janthinobacterium sp. 17J80-10 (Prokaryotes > Bacteria > Betaproteobacteria > Janthinobacterium)
Derived from the reference map by orthology, which does not show that the pathway is active here.

Reaction sequence 1:
Step 1: Oxaloacetate + Propanoyl-CoA <=> 2-Methylcitrate. 2-Methylcitrate + CoA <=> Propanoyl-CoA + Oxaloacetate + H2O (R00931, EC 2.3.3.5). Catalysed by 2-methylcitrate synthase: EKL02_07715.
Step 2: 2-Methylcitrate => 2-Methyl-trans-aconitate. 2-Methylcitrate <=> 2-Methyl-trans-aconitate + H2O (R11263, EC 4.2.1.117). Catalysed by 2-methylcitrate dehydratase (2-methyl-trans-aconitate forming): acnD (EKL02_07720).
Step 3: 2-Methyl-trans-aconitate <=> (Z)-But-2-ene-1,2,3-tricarboxylate (R11264, EC 5.3.3.-). Catalysed by 2-methylaconitate isomerase: prpF (EKL02_07725).
Step 4: (Z)-But-2-ene-1,2,3-tricarboxylate <=> (2S,3R)-3-Hydroxybutane-1,2,3-tricarboxylate. (2S,3R)-3-Hydroxybutane-1,2,3-tricarboxylate <=> (Z)-But-2-ene-1,2,3-tricarboxylate + H2O (R04425, EC 4.2.1.99). Catalysed by aconitate hydratase 2 / 2-methylisocitrate dehydratase: acnB (EKL02_11095); aconitate hydratase A / 2-methylisocitrate dehydratase: acnA (EKL02_12250).
Step 5: (2S,3R)-3-Hydroxybutane-1,2,3-tricarboxylate <=> Succinate. (2S,3R)-3-Hydroxybutane-1,2,3-tricarboxylate <=> Pyruvate + Succinate (R00409, EC 4.1.3.30). Catalysed by isocitrate/methylisocitrate lyase: aceA (EKL02_12935); methylisocitrate lyase: prpB (EKL02_07710).
Step 6: Succinate => Fumarate. Quinone + Succinate <=> Hydroquinone + Fumarate (R02164, EC 1.3.5.1). Catalysed by succinate dehydrogenase flavoprotein subunit: EKL02_12215; succinate dehydrogenase iron-sulfur subunit: EKL02_12210; succinate dehydrogenase cytochrome b subunit: sdhC (EKL02_12225); succinate dehydrogenase membrane anchor subunit: sdhD (EKL02_12220).
Step 7: Fumarate => (S)-Malate. (S)-Malate <=> Fumarate + H2O (R01082, EC 4.2.1.2). Catalysed by fumarate hydratase, class I: EKL02_07525; fumarate hydratase, class II: fumC (EKL02_06130).
Step 8: (S)-Malate => Oxaloacetate. (S)-Malate + NAD+ <=> Oxaloacetate + NADH + H+ (R00342, EC 1.1.1.37). Catalysed by malate dehydrogenase: EKL02_12235.

Further reactions:
- Propenoyl-CoA <=> 3-Hydroxypropionyl-CoA. 3-Hydroxypropionyl-CoA <=> Propenoyl-CoA + H2O (R03045, EC 4.2.1.17). Catalysed by enoyl-CoA hydratase: EKL02_17340.
- 3-Oxopropanoate => Acetyl-CoA. 3-Oxopropanoate + CoA + NAD+ <=> Acetyl-CoA + CO2 + NADH + H+ (R00705, EC 1.2.1.18, 1.2.1.27). Catalysed by malonate-semialdehyde dehydrogenase (acetylating) / methylmalonate-semialdehyde dehydrogenase: EKL02_01150, EKL02_11100.
- 3-Oxopropanoate => Acetyl-CoA. 3-Oxopropanoate + CoA + NADP+ <=> Acetyl-CoA + CO2 + NADPH + H+ (R00706, EC 1.2.1.18). Catalysed by malonate-semialdehyde dehydrogenase (acetylating) / methylmalonate-semialdehyde dehydrogenase: EKL02_01150, EKL02_11100.
- Propanoyl-CoA <=> Propionyladenylate. Propionyladenylate + CoA <=> AMP + Propanoyl-CoA (R00926, EC 6.2.1.1, 6.2.1.17). Catalysed by acetyl-CoA synthetase: acs (EKL02_02430), acs (EKL02_07535), EKL02_10315, acs (EKL02_12985); propionyl-CoA synthetase: EKL02_07730.
- Propionyladenylate <=> Propanoate. ATP + Propanoate <=> Diphosphate + Propionyladenylate (R01354, EC 6.2.1.1, 6.2.1.17). Catalysed by acetyl-CoA synthetase: acs, EKL02_10315; propionyl-CoA synthetase: EKL02_07730.
- Propanoyl phosphate <=> Propanoyl-CoA. Propanoyl-CoA + Orthophosphate <=> Propanoyl phosphate + CoA (R00921, EC 2.3.1.8). Catalysed by phosphate acetyltransferase: EKL02_00910.
- Thiamin diphosphate + 2-Oxobutanoate => 2-(alpha-Hydroxypropyl)thiamine diphosphate. 2-Oxobutanoate + Thiamin diphosphate <=> 2-(alpha-Hydroxypropyl)thiamine diphosphate + CO2 (R10996, EC 1.2.4.4). Catalysed by 2-oxoisovalerate dehydrogenase E1 component: EKL02_00710.
- 2-(alpha-Hydroxypropyl)thiamine diphosphate + Enzyme N6-(lipoyl)lysine <=> Enzyme N6-(S-propyldihydrolipoyl)lysine + Thiamin diphosphate (R10997, EC 1.2.4.4). Catalysed by 2-oxoisovalerate dehydrogenase E1 component: EKL02_00710.
- Enzyme N6-(dihydrolipoyl)lysine => Enzyme N6-(lipoyl)lysine. Enzyme N6-(dihydrolipoyl)lysine + NAD+ <=> Enzyme N6-(lipoyl)lysine + NADH + H+ (R07618, EC 1.8.1.4). Catalysed by dihydrolipoyl dehydrogenase: lpdA (EKL02_00695), lpdA (EKL02_06625), EKL02_10190, lpdA (EKL02_12185).
- Propanoate <=> Propanoyl-CoA. Acetyl-CoA + Propanoate <=> Acetate + Propanoyl-CoA (R00928, EC 2.8.3.1). Catalysed by propionate CoA-transferase: EKL02_13900.
- Propanoate <=> Propanoyl phosphate. ATP + Propanoate <=> ADP + Propanoyl phosphate (R01353, EC 2.7.2.1). Catalysed by acetate kinase: EKL02_00915.
- 3-Oxopropanoate <=> beta-Alanine. L-Alanine + 3-Oxopropanoate <=> Pyruvate + beta-Alanine (R00907, EC 2.6.1.18). Catalysed by beta-alanine--pyruvate transaminase: EKL02_07385.
- Acetyl-CoA => Malonyl-CoA. ATP + Acetyl-CoA + HCO3- <=> ADP + Orthophosphate + Malonyl-CoA (R00742, EC 6.4.1.2). Catalysed by acetyl-CoA carboxylase, biotin carboxylase subunit: accC (EKL02_04645); acetyl-CoA carboxylase carboxyl transferase subunit alpha: EKL02_11965; acetyl-CoA carboxylase carboxyl transferase subunit beta: EKL02_11340; acetyl-CoA carboxylase biotin carboxyl carrier protein: EKL02_04650.
- (S)-Methylmalonate semialdehyde => Propanoyl-CoA. (S)-Methylmalonate semialdehyde + CoA + NAD+ <=> Propanoyl-CoA + CO2 + NADH + H+ (R00935, EC 1.2.1.27). Catalysed by malonate-semialdehyde dehydrogenase (acetylating) / methylmalonate-semialdehyde dehydrogenase: EKL02_01150, EKL02_11100.
- Succinate <=> Succinyl-CoA. ATP + Succinate + CoA <=> ADP + Orthophosphate + Succinyl-CoA (R00405, EC 6.2.1.5). Catalysed by succinyl-CoA synthetase alpha subunit: sucD (EKL02_05175); succinyl-CoA synthetase beta subunit: EKL02_05170.
- Methylglyoxal => Hydroxyacetone. Methylglyoxal + NADPH + H+ <=> Hydroxyacetone + NADP+ (R02528, EC 1.1.1.-). Catalysed by NADP-dependent alcohol dehydrogenase: EKL02_10965.
- (S)-Lactate <=> Lactoyl-CoA. Lactoyl-CoA + Propanoate <=> (S)-Lactate + Propanoyl-CoA (R01449, EC 2.8.3.1). Catalysed by propionate CoA-transferase: EKL02_13900.

Compounds on the reference map, across all species:
Acetyl-CoA; Succinate; Thiamin diphosphate; Malonyl-CoA; Succinyl-CoA; beta-Alanine; Propanoyl-CoA; 2-Oxobutanoate; Glycerone phosphate; Propanoate; (S)-Lactate; 3-Oxopropanoate; (S)-Lactaldehyde; Propanal; Acrylic acid; Methylglyoxal; Propane-1,2-diol; (S)-Methylmalonyl-CoA; Propynoate; Lactoyl-CoA; Propenoyl-CoA; 3-Hydroxypropanoate; (R)-Methylmalonyl-CoA; Methylmalonate; 2-Methylcitrate; beta-Alanyl-CoA; Propanoyl phosphate; (Z)-But-2-ene-1,2,3-tricarboxylate; (2S,3R)-3-Hydroxybutane-1,2,3-tricarboxylate; Hydroxyacetone; 3-Hydroxypropionyl-CoA; Propane-1-ol; Propionyladenylate; 2-Hydroxybutanoic acid; 3-Oxopropionyl-CoA; (S)-Methylmalonate semialdehyde; Enzyme N6-(lipoyl)lysine; Enzyme N6-(dihydrolipoyl)lysine; 2-(alpha-Hydroxypropyl)thiamine diphosphate; Enzyme N6-(S-propyldihydrolipoyl)lysine; 2-Methyl-trans-aconitate

Name of this pathway: Propanoate metabolism - Janthinobacterium sp. 17J80-10
KEGG pathway jaj00640
Class: Metabolism > Carbohydrate metabolism

Modules complete in this genome:
- Methylcitrate cycle (M00982)

Related pathways:
- Glycolysis / Gluconeogenesis; Citrate cycle (TCA cycle); Glycine, serine and threonine metabolism; Cysteine and methionine metabolism; Valine, leucine and isoleucine degradation; beta-Alanine metabolism; Pyruvate metabolism; C5-Branched dibasic acid metabolism; Pantothenate and CoA biosynthesis
